One subsystem of Path2Models BMID000000141661, a genome-scale metabolic model of Yersinia pseudotuberculosis serotype I (strain IP32953): 6 reactions and 7 genes.
The model assigns no subsystems; reactions are grouped by the KEGG pathway of their KEGG reaction, so a group may be only a fragment of its pathway. Arrows are two-way because the pipeline did not curate directions.

reaction | equation | compartment | EC | gene rule | PMID
(S)-3-Hydroxybutanoyl-CoA hydro-lyase | H2O + crotonoyl-CoA(4-) <-> (S)-3-hydroxybutanoyl-CoA(4-) | intracellular | 4.2.1.-, 4.2.1.116, 4.2.1.17, 4.2.1.55 | YPTB0267 or YPTB2636 | -
R07833 | CoA + 3-hydroxy-5- oxohexanoyl-CoA <-> acetyl-CoA(4-) + (S)-3-hydroxybutanoyl-CoA(4-) | intracellular | 2.3.1.- | YPTB0275 | -
4-Nitrophenyl phosphate phosphohydrolase | H2O + 4-nitrophenyl phosphate <-> H(+) + 4-nitrophenolate + phosphate | intracellular | 3.1.3.1, 3.1.3.2, 3.1.3.41 | YPTB2220 or YPTB2421 | -
Anthranilate,NADH:oxygen oxidoreductase (1,2-hydroxylating, deaminating, decarboxylating) | 3 H(+) + NADH(2-) + anthranilate + dioxygen <-> CO(2) + NH4(+) + catechol + NAD(+) | intracellular | 1.14.12.1 | YPTB3200 | -
Anthranilate,NADPH:oxygen oxidoreductase (1,2-hydroxylating, deaminating, decarboxylating) | 3 H(+) + anthranilate + dioxygen + NADPH <-> CO(2) + NH4(+) + catechol + NADP(+) | intracellular | 1.14.12.1 | YPTB3200 | -
Benzoyl phosphate phosphohydrolase | H2O + Benzoyl phosphate <-> 2 H(+) + benzoate + phosphate | intracellular | 3.6.1.7 | YPTB1464 | -

Subsystem: Aminobenzoate degradation